A KEGG organism pathway
Organism: Haloarcula sp. CBA1115 (Prokaryotes > Archaea > Methanobacteriota > Haloarcula)
The steps and any description are KEGG's general ones. This genome's genes are matched to them by orthology.

Reactions:
* 2-Oxo-2,3-dihydrofuran-5-acetate => 3-Oxoadipate. 2-Oxo-2,3-dihydrofuran-5-acetate + H2O <=> 3-Oxoadipate (R02991, EC 3.1.1.24). Catalysed by 3-oxoadipate enol-lactonase: SG26_07275.
* Catechol => 2-Hydroxymuconate semialdehyde. Catechol + Oxygen <=> 2-Hydroxymuconate semialdehyde (R00816, EC 1.13.11.2). Catalysed by catechol 2,3-dioxygenase: SG26_16735.
* 3-Oxoadipyl-CoA => Succinyl-CoA + Acetyl-CoA. Succinyl-CoA + Acetyl-CoA <=> CoA + 3-Oxoadipyl-CoA (R00829, EC 2.3.1.16). Catalysed by acetyl-CoA acyltransferase: SG26_08425, SG26_00585.
* 3-Oxopimeloyl-CoA => Glutaryl-CoA. 3-Oxopimeloyl-CoA + CoA <=> Glutaryl-CoA + Acetyl-CoA (R05586, EC 2.3.1.16). Catalysed by acetyl-CoA acyltransferase: SG26_08425, SG26_00585.
* Glutaryl-CoA => Crotonoyl-CoA. Glutaryl-CoA + Electron-transferring flavoprotein <=> Crotonoyl-CoA + Reduced electron-transferring flavoprotein + CO2 (R02488, EC 1.3.8.6). Catalysed by glutaryl-CoA dehydrogenase: SG26_04940.
* (S)-3-Hydroxybutanoyl-CoA => Acetoacetyl-CoA. (S)-3-Hydroxybutanoyl-CoA + NADP+ <=> Acetoacetyl-CoA + NADPH + H+ (R01976, EC 1.1.1.157). Catalysed by 3-hydroxybutyryl-CoA dehydrogenase: SG26_15095, SG26_12855, SG26_00590.
* Acetoacetyl-CoA => Acetyl-CoA. 2 Acetyl-CoA <=> CoA + Acetoacetyl-CoA (R00238, EC 2.3.1.16, 2.3.1.9). Catalysed by acetyl-CoA C-acetyltransferase: SG26_11445, SG26_15650, SG26_15795, SG26_00575, SG26_00430; acetyl-CoA acyltransferase: SG26_08425, SG26_00585.
* 3-Sulfocatechol => 2-Hydroxymuconate. 3-Sulfocatechol + Oxygen + H2O <=> 2-Hydroxymuconate + Sulfite (R07795, EC 1.13.11.2). Catalysed by catechol 2,3-dioxygenase: SG26_16735.

This pathway is Benzoate degradation - Haloarcula sp. CBA1115.
KEGG pathway hab00362
Class: Metabolism > Xenobiotics biodegradation and metabolism
